One subsystem of Lactobacillus crispatus MV-1A-US (Tjmoutinho/Lactobacillus), a genome-scale metabolic model of Lactobacillus crispatus: 6 reactions and 6 genes.
The model file names no subsystems; reactions are grouped by the subsystem or pathway that their identifiers have in BiGG, VMH, KEGG or MetaCyc, so a group may be only a fragment of its pathway.

- ATP + Thiamin <-> AMP + TPP + H+ in the cytosol. ATP:thiamine diphosphotransferase (EC 2.7.6.2), encoded by 575596_._3_._peg_._1271.
- ATP + H+ + Thiamine phosphate <-> ADP + TPP in the cytosol. ATP:thiamin-phosphate phosphotransferase (EC 2.7.4.16), encoded by 575596_._3_._peg_._1786.
- H2O + Thiamin -> H+ + Toxopyrimidine + 4-Methyl-5--2-hydroxyethyl-thiazole in the cytosol. Thiamin hydrolase (EC 3.5.99.2), encoded by 575596_._3_._peg_._835.
- ATP + Toxopyrimidine <-> ADP + H+ + 4-Amino-5-phosphomethyl-2-methylpyrimidine in the cytosol. ATP:4-amino-5-hydroxymethyl-2-methylpyrimidine 5-phosphotransferase (EC 2.7.1.49), encoded by 575596_._3_._peg_._1055.
- ATP + H+ + 4-Amino-5-phosphomethyl-2-methylpyrimidine <-> ADP + 4-Amino-2-methyl-5-diphosphomethylpyrimidine in the cytosol. ATP:4-amino-2-methyl-5-phosphomethylpyrimidine phosphotransferase (EC 2.7.4.7), encoded by 575596_._3_._peg_._1055.
- Pyruvate + H+ + Glyceraldehyde3-phosphate -> CO2 + 1-deoxy-D-xylulose5-phosphate in the cytosol. 1-Deoxy-D-xylulose-5-phosphate pyruvate-lyase (carboxylating) (EC 2.2.1.7), encoded by 575596_._3_._peg_._756 or 575596_._3_._peg_._757.

Genes: 575596_._3_._peg_._1055, 575596_._3_._peg_._1271, 575596_._3_._peg_._835, 575596_._3_._peg_._756, 575596_._3_._peg_._757, 575596_._3_._peg_._1786

Subsystem: Thiamine metabolism